One subsystem of Model Exported from COBRA Toolbox (emilpaulitz/PCM), a genome-scale metabolic model of an organism or community that the file does not name: 4 reactions and 9 genes.

1. NAD kinase, EC 2.7.1.23
   Adenosine 5-triphosphate + NAD+ -> NADP+ + Adenosine 5-diphosphate + H+, proton  (chloroplast)
   Genes: ATN13_1G30100

2. NADPH:NAD+ oxidoreductase, EC 1.6.1.1, 1.6.1.2, 1.6.1.3
   NAD+ + NADPH <-> NADH + NADP+  (chloroplast)

3. NADP+ 2'-phosphohydrolase, EC 3.1.3.108
   H2O, water + NADP+ -> NAD+ + Orthophosphate  (chloroplast)
   Genes: GRMZM5G839422_T01.CDS or GRMZM2G110063_T01.CDS or GRMZM2G110063_T02.CDS
   Note: Evidence and GPR from Uniprot or BRENDA

4. ATP:NADH 2'-phosphotransferase, EC 2.7.1.86
   Adenosine 5-triphosphate + NADH -> NADPH + Adenosine 5-diphosphate + H+, proton  (chloroplast)
   Genes: Potri.001G256100 or Potri.009G051500 or Potri.T085300 or Potri.011G104400 or Potri.T085900
   Note: Evidence and GPR from Uniprot or BRENDA

Genes: ATN13_1G30100, GRMZM5G839422_T01.CDS, GRMZM2G110063_T01.CDS, GRMZM2G110063_T02.CDS, Potri.001G256100, Potri.009G051500, Potri.T085300, Potri.011G104400, Potri.T085900

Subsystem: MetaCyc:NAD(P)/NADPH interconversion